A KEGG organism pathway
Organism: Brucella sp. 09RB8471 (Prokaryotes > Bacteria > Alphaproteobacteria > Brucella)
Derived from the reference map by orthology, which does not show that the pathway is active here.

[Interactions and regulation (reference wiring, genes placed by orthology)]
* beta-Lactam antibiotics inhibits BKD03_06375 [mrcA]/BKD03_07920 [mrcA]/BKD03_10260 [mrcA], BKD03_14735 [ftsI] and the complex of BKD03_06095 [acrB]/BKD03_09315 [acrB]/BKD03_09410 [acrB] + BKD03_02480 [acrA] group (BKD03_02480 [acrA], BKD03_06100 [acrA], BKD03_09320 [acrA], BKD03_09415 [acrA]) + BKD03_16485 [tolC].
* beta-Lactam antibiotics indirectly activates BKD03_03935 [oppA] group (BKD03_03935 [oppA], BKD03_03940 [oppA], BKD03_03930 [oppB], BKD03_03925 [oppC], BKD03_03920 [oppF]).
* BKD03_03935 [oppA] group indirectly activates BKD03_06555 [nagZ].

[Genes]
* BKD03_06555: beta-N-acetylhexosaminidase [K01207; EC 3.2.1.52]
* BKD03_03935: ABC transporter substrate-binding protein [K15580]
* BKD03_03940: ABC transporter substrate-binding protein [K15580]
* BKD03_03930: ABC transporter [K15581]
* BKD03_03925: peptide ABC transporter permease [K15582]
* BKD03_03920: ABC transporter ATP-binding protein [K10823]
* BKD03_02480: efflux transporter periplasmic adaptor subunit [K03585]
* BKD03_06100: efflux transporter periplasmic adaptor subunit [K03585]
* BKD03_09320: efflux transporter periplasmic adaptor subunit [K03585]
* BKD03_09415: efflux transporter periplasmic adaptor subunit [K03585]
* BKD03_06095: multidrug efflux protein [K18138]
* BKD03_09315: RND transporter [K18138]
* BKD03_09410: multidrug transporter AcrB [K18138]
* BKD03_16485: transporter [K12340]
* BKD03_06375: penicillin-binding protein [K05366; EC 2.4.99.28, 3.4.16.4]
* BKD03_07920: penicillin-binding protein [K05366; EC 2.4.99.28, 3.4.16.4]
* BKD03_10260: penicillin-binding protein [K05366; EC 2.4.99.28, 3.4.16.4]
* BKD03_14735: cell division protein [K03587; EC 3.4.16.4]

This pathway is beta-Lactam resistance - Brucella sp. 09RB8471.
KEGG pathway brj01501
Class: Human Diseases > Drug resistance: antimicrobial

The beta-lactam antibiotics are the most widely used group of antibiotics, which exert their effect by interfering with the structural crosslinking of peptidoglycans in bacterial cell walls. Over the past decades, a rapid increase in the number of beta-lactam-resistant clinical isolates is observed. Bacterial resistance to beta-lactam antibiotics can be achieved by any of the following strategies: producing inactivating enzymes called beta-lactamases, altering the beta-lactam targets of penicillin-binding proteins (PBPs), reducing transport of beta-lactams into the periplasmic space via changes in porins, and using the mechanisms for exclusion of beta-lactams by way of efflux pumps. Resistance may result from intrinsic properties of organisms, through gene mutations, and through plasmid- and transposon-specified genes.
